One subsystem of No description (dengxiao01/model_contorl), a genome-scale metabolic model of Thermococcus kodakarensis KOD1: 6 reactions and 7 genes.
The model file names no subsystems; reactions are grouped by the subsystem or pathway that their identifiers have in BiGG, VMH, KEGG or MetaCyc, so a group may be only a fragment of its pathway.

- 2 NADH + L-histidine + 3 H(+) <=> L-histidinol + 2 NAD(+) + H2O in the generic compartment 1. mnxr100587 (EC 1.1.1.23), encoded by hisD;TK0244. Rhea 20641, 20642; KEGG R01158; MetaNetX MNXR100587.
- 1-(5-phospho-beta-D-ribosyl)-5-[(5-phospho-beta-D-ribosylamino)methylideneamino]imidazole-4-carboxamide <=> 5-[(5-phospho-1-deoxy-D-ribulos-1-ylimino)methylamino]-1-(5-phospho-beta-D-ribosyl)imidazole-4-carboxamide in the generic compartment 1. mnxr103169 (EC 5.3.1.16), encoded by hisA;TK0247. Rhea 15469, 15470; KEGG R04640; MetaNetX MNXR103169.
- 5-amino-1-(5-phospho-beta-D-ribosyl)imidazole-4-carboxamide + D-erythro-1-(imidazol-4-yl)glycerol 3-phosphate + H(+) + L-glutamate <=> 5-[(5-phospho-1-deoxy-D-ribulos-1-ylimino)methylamino]-1-(5-phospho-beta-D-ribosyl)imidazole-4-carboxamide + L-glutamine in the generic compartment 1. mnxr188249 (EC 2.4.2.-, 4.1.3.-, 4.3.2.10), encoded by hisH;TK0246 or hisF;TK0248. Rhea 24793, 24794; KEGG R04558; MetaNetX MNXR188249.
- alpha-D-ribose 5-phosphate + ATP <=> 5-phospho-alpha-D-ribose 1-diphosphate + 3 H(+) + AMP in the generic compartment 1. mnxr189826 (EC 2.7.6.1), encoded by prs;Pk-rppk;TK2235. Rhea 15609, 15610; KEGG R01049; MetaNetX MNXR189826.
- 5-phospho-alpha-D-ribose 1-diphosphate + ATP <=> diphosphate + 1-(5-phospho-beta-D-ribosyl)-ATP in the generic compartment 1. mnxr153057 (EC 2.4.2.17), encoded by hisG;TK0243. Rhea 18473, 18474; KEGG R01071; MetaNetX MNXR153057.
- 3-(imidazol-4-yl)-2-oxopropyl phosphate + L-glutamate <=> L-histidinol phosphate + 2-oxoglutarate in the generic compartment 1. mnxr95852 (EC 2.6.1.9), encoded by hisC;TK0250. Rhea 23744, 23745; KEGG R03243; MetaNetX MNXR95852.

Genes: hisD;TK0244, hisA;TK0247, hisG;TK0243, hisH;TK0246, hisF;TK0248, prs;Pk-rppk;TK2235, hisC;TK0250

Subsystem: Histidine metabolism